Pathway: Pantothenate and CoA biosynthesis - Azospirillum sp. B510
KEGG pathway azl00770
Organism: Azospirillum sp. B510 (Prokaryotes > Bacteria > Alphaproteobacteria > Azospirillum)
Genes are placed on KEGG's reference pathway by orthology. The organism may not use every step.
Only part of this genome's gene assignments is listed here.
Class: Metabolism > Metabolism of cofactors and vitamins

Coenzyme A biosynthesis, pantothenate => CoA (module M00120, complete in this genome):
1) Pantothenate => D-4'-Phosphopantothenate. ATP + Pantothenate <=> ADP + D-4'-Phosphopantothenate (R03018, EC 2.7.1.33). Catalysed by type III pantothenate kinase: coaX (AZL_021330).
2) D-4'-Phosphopantothenate => (R)-4'-Phosphopantothenoyl-L-cysteine. CTP + D-4'-Phosphopantothenate + L-Cysteine <=> CMP + Diphosphate + (R)-4'-Phosphopantothenoyl-L-cysteine (R04231, EC 6.3.2.5). Catalysed by phosphopantothenoylcysteine decarboxylase / phosphopantothenate---cysteine ligase: AZL_027120.
3) (R)-4'-Phosphopantothenoyl-L-cysteine => Pantetheine 4'-phosphate. (R)-4'-Phosphopantothenoyl-L-cysteine <=> Pantetheine 4'-phosphate + CO2 (R03269, EC 4.1.1.36). Catalysed by phosphopantothenoylcysteine decarboxylase / phosphopantothenate---cysteine ligase: AZL_027120.
4) Pantetheine 4'-phosphate <=> Dephospho-CoA. ATP + Pantetheine 4'-phosphate <=> Diphosphate + Dephospho-CoA (R03035, EC 2.7.7.3). Catalysed by pantetheine-phosphate adenylyltransferase: kdtB (AZL_013910).
5) Dephospho-CoA => CoA. ATP + Dephospho-CoA <=> ADP + CoA (R00130, EC 2.7.1.24). Catalysed by dephospho-CoA kinase: coaE (AZL_000040).

Pyrimidine degradation, uracil => beta-alanine, thymine => 3-aminoisobutanoate (module M00046, complete in this genome):
1) Uracil <=> 5,6-Dihydrouracil. 5,6-Dihydrouracil + NAD+ <=> Uracil + NADH + H+ (R00977, EC 1.3.1.1). Catalysed by dihydropyrimidine dehydrogenase (NAD+) subunit PreT: gltD (AZL_d01300); dihydropyrimidine dehydrogenase (NAD+) subunit PreA: dpyD (AZL_d01290).
2) 5,6-Dihydrouracil => 3-Ureidopropionate. 5,6-Dihydrouracil + H2O <=> 3-Ureidopropionate (R02269, EC 3.5.2.2). Catalysed by dihydropyrimidinase: dpyS (AZL_a04910), dpyS (AZL_d01260).
3) 3-Ureidopropionate => beta-Alanine. 3-Ureidopropionate + H2O <=> beta-Alanine + CO2 + Ammonia (R00905, EC 3.5.1.6). Catalysed by beta-ureidopropionase / N-carbamoyl-L-amino-acid hydrolase: AZL_b03230, AZL_d01280.
4) New starting compound: Thymine => (R)-5,6-Dihydrothymine. (R)-5,6-Dihydrothymine + NAD+ <=> Thymine + NADH + H+ (R11026, EC 1.3.1.1). Catalysed by dihydropyrimidine dehydrogenase (NAD+) subunit PreT: gltD; dihydropyrimidine dehydrogenase (NAD+) subunit PreA: dpyD.
5) (R)-5,6-Dihydrothymine => (R)-3-Ureidoisobutyrate. (R)-5,6-Dihydrothymine + H2O <=> (R)-3-Ureidoisobutyrate (R03055, EC 3.5.2.2). Catalysed by dihydropyrimidinase: dpyS.
6) (R)-3-Ureidoisobutyrate => (R)-3-Amino-2-methylpropanoate. (R)-3-Ureidoisobutyrate + H2O <=> (R)-3-Amino-2-methylpropanoate + CO2 + Ammonia (R04666, EC 3.5.1.6). Catalysed by beta-ureidopropionase / N-carbamoyl-L-amino-acid hydrolase: AZL_b03230, AZL_d01280.

Pantothenate biosynthesis, valine/L-aspartate => pantothenate (module M00119, partly present):
1) L-Valine <=> 3-Methyl-2-oxobutanoic acid. L-Valine + 2-Oxoglutarate <=> 3-Methyl-2-oxobutanoic acid + L-Glutamate (R01214, EC 2.6.1.42). Catalysed by branched-chain amino acid aminotransferase: ilvE (AZL_001770), ilvE (AZL_a04880), AZL_a05910, ilvE (AZL_a06150), ilvE (AZL_c04960).
2) 3-Methyl-2-oxobutanoic acid => 2-Dehydropantoate. 5,10-Methylenetetrahydrofolate + 3-Methyl-2-oxobutanoic acid + H2O <=> Tetrahydrofolate + 2-Dehydropantoate (R01226, EC 2.1.2.11). Catalysed by 3-methyl-2-oxobutanoate hydroxymethyltransferase: panB (AZL_019370).
3) 2-Dehydropantoate <=> (R)-Pantoate. (R)-Pantoate + NADP+ <=> 2-Dehydropantoate + NADPH + H+ (R02472, EC 1.1.1.169). Catalysed by 2-dehydropantoate 2-reductase: apbA (AZL_a03380), apbA (AZL_b03240).
4) New starting compound: L-Aspartate => beta-Alanine. Reaction R00489.
5) (R)-Pantoate + beta-Alanine => Pantothenate. ATP + (R)-Pantoate + beta-Alanine <=> AMP + Diphosphate + Pantothenate (R02473, EC 6.3.2.1). Catalysed by pantoate--beta-alanine ligase: panC (AZL_a03250).

Further reactions:
3-Aminopropanal => beta-Alanine. 3-Aminopropanal + NAD+ + H2O <=> beta-Alanine + NADH + H+ (R00904, EC 1.2.1.3). Catalysed by aldehyde dehydrogenase (NAD+): AZL_b03600, AZL_b06190, AZL_c03200, AZL_d03890, AZL_e04130.
Pantetheine 4'-phosphate <=> Dephospho-CoA. Dephospho-CoA + H2O <=> Pantetheine 4'-phosphate + AMP (R03036, EC 3.6.1.9). Catalysed by nucleoside triphosphate diphosphatase: mazG (AZL_c01630).
CoA + Apo-[acyl-carrier protein] => Acyl-carrier protein + Adenosine 3',5'-bisphosphate. CoA + Apo-[acyl-carrier protein] <=> Adenosine 3',5'-bisphosphate + Acyl-carrier protein (R01625, EC 2.7.8.7). Catalysed by holo-[acyl-carrier protein] synthase: acpS (AZL_011800).
Pyruvate => (S)-2-Acetolactate. (S)-2-Acetolactate + CO2 <=> 2 Pyruvate (R00226, EC 2.2.1.6). Catalysed by acetolactate synthase I/II/III large subunit: ilvB (AZL_021740), ilvB (AZL_a09620), AZL_a11060, ilvB (AZL_c00830); acetolactate synthase I/III small subunit: ilvH (AZL_021730).
(S)-2-Acetolactate => (R)-2,3-Dihydroxy-3-methylbutanoate. (R)-2,3-Dihydroxy-3-methylbutanoate + NADP+ <=> (S)-2-Acetolactate + NADPH + H+ (R04439, EC 1.1.1.86). Catalysed by ketol-acid reductoisomerase: ilvC (AZL_021700).
(R)-2,3-Dihydroxy-3-methylbutanoate => 3-Methyl-2-oxobutanoic acid. (R)-2,3-Dihydroxy-3-methylbutanoate <=> 3-Methyl-2-oxobutanoic acid + H2O (R04441, EC 4.2.1.9). Catalysed by dihydroxy-acid dehydratase: ilvD (AZL_d00200).
Pantetheine => Pantetheine 4'-phosphate. ATP + Pantetheine <=> ADP + Pantetheine 4'-phosphate (R02971, EC 2.7.1.33). Catalysed by type III pantothenate kinase: coaX.
N-((R)-Pantothenoyl)-L-cysteine => (R)-4'-Phosphopantothenoyl-L-cysteine. ATP + N-((R)-Pantothenoyl)-L-cysteine <=> ADP + (R)-4'-Phosphopantothenoyl-L-cysteine (R04391, EC 2.7.1.33). Catalysed by type III pantothenate kinase: coaX.

Modules complete in this genome:
Valine/isoleucine biosynthesis, pyruvate => valine / 2-oxobutanoate => isoleucine (M00019)
Pyrimidine degradation, uracil => beta-alanine, thymine => 3-aminoisobutanoate (M00046)
Coenzyme A biosynthesis, pantothenate => CoA (M00120)
